A KEGG organism pathway
Organism: Staphylococcus aureus subsp. aureus ED133 (Prokaryotes > Bacteria > Bacilli > Staphylococcus)
Derived from the reference map by orthology, which does not show that the pathway is active here.

Reactions
3-[(3aS,4S,5R,7aS)-5-Hydroxy-7a-methyl-1-oxooctahydro-1H-inden-4-yl]-3-oxopropanoyl-CoA => Acetyl-CoA + (3aS,4S,5R,7aS)-5-Hydroxy-7a-methyl-1-oxooctahydro-1H-indene-4-carboxyl-CoA. 3-[(3aS,4S,5R,7aS)-5-Hydroxy-7a-methyl-1-oxooctahydro-1H-inden-4-yl]-3-oxopropanoyl-CoA + CoA <=> (3aS,4S,5R,7aS)-5-Hydroxy-7a-methyl-1-oxooctahydro-1H-indene-4-carboxyl-CoA + Acetyl-CoA (R13479, EC 2.3.1.16). Catalysed by acetyl-CoA acyltransferase: SAOV_0168.
9-Carboxy-6-methyl-3,7-dioxononanoyl-CoA => Acetyl-CoA + 7-Carboxy-4-methyl-5-oxoheptanoyl-CoA. 9-Carboxy-6-methyl-3,7-dioxononanoyl-CoA + CoA <=> 7-Carboxy-4-methyl-5-oxoheptanoyl-CoA + Acetyl-CoA (R13483, EC 2.3.1.16). Catalysed by acetyl-CoA acyltransferase: SAOV_0168.
3,24-Dioxocholest-4-en-26-oyl-CoA => Propanoyl-CoA + 3-Oxochol-4-en-24-oyl-CoA. 3,24-Dioxocholest-4-en-26-oyl-CoA + CoA <=> 3-Oxochol-4-en-24-oyl-CoA + Propanoyl-CoA (R13467, EC 2.3.1.16). Catalysed by acetyl-CoA acyltransferase: SAOV_0168.
3,22-Dioxochol-4-en-24-oyl-CoA => Acetyl-CoA + 3-Oxopregnene-20-carboxyl-CoA. 3,22-Dioxochol-4-en-24-oyl-CoA + CoA <=> 3-Oxopregnene-20-carboxyl-CoA + Acetyl-CoA (R13471, EC 2.3.1.16). Catalysed by acetyl-CoA acyltransferase: SAOV_0168.

Name of this pathway: Steroid degradation - Staphylococcus aureus subsp. aureus ED133
KEGG pathway sue00984
Class: Metabolism > Xenobiotics biodegradation and metabolism
